Ubiquinone and other terpenoid-quinone biosynthesis in Eubacterium siraeum V10Sc8a
Subsystem of Path2Models BMID000000142489, a genome-scale metabolic model of Eubacterium siraeum V10Sc8a. It holds 1 reaction and 1 gene.
The model assigns no subsystems; reactions are grouped by the KEGG pathway of their KEGG reaction, so a group may be only a fragment of its pathway. Arrows are two-way because the pipeline did not curate directions.

1. L-tyrosine:2-oxoglutarate aminotransferase, EC 2.6.1.1, 2.6.1.5, 2.6.1.57, 2.6.1.9
   2-oxoglutarate + L-tyrosine zwitterion ⇌ 3-(4-hydroxyphenyl)pyruvate + L-glutamate  (intracellular)
   Genes: ES1_21970